Peptidoglycan biosynthesis in Gardnerella vaginalis 1500E
Subsystem of 698957.3 (emmamglass/Gardnerella_Pangenome), a genome-scale metabolic model of Gardnerella vaginalis 1500E. It holds 7 reactions and 11 genes.
The model file names no subsystems; reactions are grouped by the subsystem or pathway that their identifiers have in BiGG, VMH, KEGG or MetaCyc, so a group may be only a fragment of its pathway.
Identifiers like cpy:Cphy_1337 are KEGG genes, often of other species, which seem to stand in for this genome's matching genes.

1. [Poly-N-Acetyl-D-Glucosaminyl-(1->4)-(N-Acetyl-D-Muramoylpentapeptide)]-Diphosphoundecaprenol:[N-Acetyl-D-Glucosaminyl-(1->4)-N-Acetyl-D-Muramoylpentapeptide]-Diphosphoundecaprenol Polysaccharidetransferase, EC 2.4.1.129
   Bactoprenyl diphosphate => Undecaprenyl-diphospho-N-acetylmuramoyl--N-acetylglucosamine-L-ala-D-glu-meso-2-6-diaminopimeloyl-D-ala-D-ala  (cytosol)
   Genes: cpy:Cphy_1337 or mbur:EQU24_06195 or gva:HMPREF0424_0032 or ehl:EHLA_0696 or mars:A8C75_22115

2. Udp-N-Acetyl-D-Glucosamine:Undecaprenyl-Diphospho-N-Acetylmuramoyl-L-Alanyl-Gamma-D-Glutamyl-Meso-2,6-Diaminopimeloyl-D-Alanyl-D-Alanine 4-Beta-N-Acetylglucosaminlytransferase, EC 2.4.1.227
   Undecaprenyl-diphospho-N-acetylmuramoyl-L-alanyl-D-glutamyl-meso-2-6-diaminopimeloyl-D-alanyl-D-alanine + UDP-N-acetylglucosamine <=> Undecaprenyl-diphospho-N-acetylmuramoyl--N-acetylglucosamine-L-ala-D-glu-meso-2-6-diaminopimeloyl-D-ala-D-ala + UDP  (cytosol)
   Genes: gva:HMPREF0424_1101 or lxy:O159_16300

3. Udp-N-Acetylmuramoyl-L-Alanyl-D-Glutamyl-L-Lysine:Alanyl-D-Alanine Ligase (Adp-Forming), EC 6.3.2.10
   UDP-N-acetylmuramoyl-L-alanyl-D-glutamyl-L-lysine + ATP + Ala-Ala <=> UDP-N-acetylmuramoyl-L-alanyl-D-glutamyl-L-lysyl-D-alanyl-D-alanine + ADP + Phosphate + H+  (cytosol)
   Genes: gva:HMPREF0424_1105 or slac:SKTS_14590

4. Undecaprenyl-diphosphate phosphohydrolase, EC 3.6.1.27
   Bactoprenyl diphosphate + H2O => Phosphate + 2 H+ + Undecaprenylphosphate  (cytosol)
   Genes: slu:KE3_1649

5. Udpmurac(Oyl-L-Ala-D-Gamma-Glu-L-Lys-D-Ala-D-Ala):Undecaprenyl-Phosphate Phospho-N-Acetylmuramoyl-Pentapeptide-Transferase, EC 2.7.8.13
   Undecaprenylphosphate + UDPMurAc(oyl-L-Ala-D-gamma-Glu-L-Lys-D-Ala-D-Ala) <=> MurAc(oyl-L-Ala-D-gamma-Glu-L-Lys-D-Ala-D-Ala)-diphospho- undecaprenol + UMP  (cytosol)
   Genes: gva:HMPREF0424_1104

6. Udp-N-Acetylmuramoyl-L-Alanyl-Gamma-D-Glutamyl-Meso-2,6-Diaminopimeloyl-D-Alanyl-D-Alanine:Undecaprenyl-Phosphate Phospho-N-Acetylmuramoyl-Pentapeptide-Transferase, EC 2.7.8.13
   Undecaprenylphosphate + UDP-N-acetylmuramoyl-L-alanyl-D-glutamyl-6-carboxy-L-lysyl-D-alanyl- D-alanine <=> UMP + Undecaprenyl-diphospho-N-acetylmuramoyl-L-alanyl-D-glutamyl-meso-2-6-diaminopimeloyl-D-alanyl-D-alanine  (cytosol)
   Genes: gva:HMPREF0424_1104

7. Udp-N-Acetyl-D-Glucosamine:N-Acetyl-Alpha-D-Muramyl(Oyl-L-Ala-Gamma-D-Glu-L-Lys-D-Ala-D-Ala)-Diphosphoundecaprenol 4-Beta-N-Acetylglucosaminlytransferase, EC 2.4.1.227
   MurAc(oyl-L-Ala-D-gamma-Glu-L-Lys-D-Ala-D-Ala)-diphospho- undecaprenol + UDP-N-acetylglucosamine <=> Undecaprenyl-diphospho-N-acetylmuramoyl-(N-acetylglucosamine)-L-alanyl-gamma-D-glutamyl-L-lysyl-D-alanyl-D-alanine + UDP  (cytosol)
   Genes: gva:HMPREF0424_1101 or lxy:O159_16300